One subsystem of blankName (SysBioChalmers/Yarrowia_Multifactor), a genome-scale metabolic model of Yarrowia lipolytica CLIB122: 71 reactions and 15 genes.

1. alkane oxidase (C10)
   H+_p+1 + oxygen + decane + NADPH + 6.68677 prot_Q6CFY4 -> decanol + H2O + NADP(+)  (cytoplasm)
   Genes: YALI0B02544g

2. alkane oxidase (C10) (reversible)
   decanol + H2O + NADP(+) + 7.21093 prot_Q6CFY4 -> H+_p+1 + oxygen + decane + NADPH  (cytoplasm)
   Genes: YALI0B02544g

3. alkane oxidase (C10)
   H+_p+1 + oxygen + decane + NADPH + 6.08492 prot_Q6CBB8 -> decanol + H2O + NADP(+)  (cytoplasm)
   Genes: YALI0C20265g

4. alkane oxidase (C10) (reversible)
   decanol + H2O + NADP(+) + 6.54909 prot_Q6CBB8 -> H+_p+1 + oxygen + decane + NADPH  (cytoplasm)
   Genes: YALI0C20265g

5. long-chain alcohol dehydrogenase (C10) (reversible)
   2 H+_p+1 + 2 NADH + decanal + 25.3466 prot_Q6C4K6 -> 2 NAD + decanol + H2O  (cytoplasm)
   Genes: YALI0E25982g

6. long-chain alcohol dehydrogenase (C10)
   2 NAD + decanol + H2O + 49.966 prot_Q6C4K6 -> 2 H+_p+1 + 2 NADH + decanal  (cytoplasm)
   Genes: YALI0E25982g

7. long-chain alcohol dehydrogenase (C10) (reversible)
   2 H+_p+1 + 2 NADH + decanal + 1.47295 prot_F2Z6H3 -> 2 NAD + decanol + H2O  (cytoplasm)
   Genes: YALI0B13816g

8. long-chain alcohol dehydrogenase (C10)
   2 NAD + decanol + H2O + 2.46893 prot_F2Z6H3 -> 2 H+_p+1 + 2 NADH + decanal  (cytoplasm)
   Genes: YALI0B13816g

9. alkane oxidase (C12)
   H+_p+1 + oxygen + dodecane + NADPH + 3.82989 prot_Q6C297 -> dodecanol + H2O + NADP(+)  (cytoplasm)
   Genes: YALI0F09603g

10. alkane oxidase (C12) (reversible)
   dodecanol + H2O + NADP(+) + 4.18849 prot_Q6C297 -> H+_p+1 + oxygen + dodecane + NADPH  (cytoplasm)
   Genes: YALI0F09603g

11. alkane oxidase (C12)
   H+_p+1 + oxygen + dodecane + NADPH + 0.00214504 prot_Q6C7T0 -> dodecanol + H2O + NADP(+)  (cytoplasm)
   Genes: YALI0D25630g

12. alkane oxidase (C12) (reversible)
   dodecanol + H2O + NADP(+) + 2.59129 prot_Q6C7T0 -> H+_p+1 + oxygen + dodecane + NADPH  (cytoplasm)
   Genes: YALI0D25630g

13. alkane oxidase (C12)
   H+_p+1 + oxygen + dodecane + NADPH -> dodecanol + H2O + NADP(+)  (cytoplasm)
   Genes: YALI0E07787g

14. alkane oxidase (C12) (reversible)
   dodecanol + H2O + NADP(+) -> H+_p+1 + oxygen + dodecane + NADPH  (cytoplasm)
   Genes: YALI0E07787g

15. alkane oxidase (C12)
   H+_p+1 + oxygen + dodecane + NADPH + 0.00214082 prot_Q6CGT5 -> dodecanol + H2O + NADP(+)  (cytoplasm)
   Genes: YALI0A16379g

16. alkane oxidase (C12) (reversible)
   dodecanol + H2O + NADP(+) + 1.04782 prot_Q6CGT5 -> H+_p+1 + oxygen + dodecane + NADPH  (cytoplasm)
   Genes: YALI0A16379g

17. alkane oxidase (C12)
   H+_p+1 + oxygen + dodecane + NADPH + 1.10552 prot_Q6C5R5 -> dodecanol + H2O + NADP(+)  (cytoplasm)
   Genes: YALI0E15818g

18. alkane oxidase (C12) (reversible)
   dodecanol + H2O + NADP(+) + 1.17733 prot_Q6C5R5 -> H+_p+1 + oxygen + dodecane + NADPH  (cytoplasm)
   Genes: YALI0E15818g

19. alkane oxidase (C12)
   H+_p+1 + oxygen + dodecane + NADPH + 10.072 prot_Q6CAJ7 -> dodecanol + H2O + NADP(+)  (cytoplasm)
   Genes: YALI0D02167g

20. alkane oxidase (C12) (reversible)
   dodecanol + H2O + NADP(+) + 15.5341 prot_Q6CAJ7 -> H+_p+1 + oxygen + dodecane + NADPH  (cytoplasm)
   Genes: YALI0D02167g

21. alkane oxidase (C12)
   H+_p+1 + oxygen + dodecane + NADPH + 0.00213706 prot_Q6CGX5 -> dodecanol + H2O + NADP(+)  (cytoplasm)
   Genes: YALI0A15147g

22. alkane oxidase (C12) (reversible)
   dodecanol + H2O + NADP(+) + 0.0793069 prot_Q6CGX5 -> H+_p+1 + oxygen + dodecane + NADPH  (cytoplasm)
   Genes: YALI0A15147g

23. alkane oxidase (C12)
   H+_p+1 + oxygen + dodecane + NADPH + 0.00216965 prot_Q6C6P0 -> dodecanol + H2O + NADP(+)  (cytoplasm)
   Genes: YALI0E07766g

24. alkane oxidase (C12) (reversible)
   dodecanol + H2O + NADP(+) + 0.624901 prot_Q6C6P0 -> H+_p+1 + oxygen + dodecane + NADPH  (cytoplasm)
   Genes: YALI0E07766g

25. long-chain alcohol dehydrogenase (C12) (reversible)
   2 H+_p+1 + 2 NADH + dodecanal + 161.373 prot_F2Z623 -> 2 NAD + dodecanol + H2O  (cytoplasm)
   Genes: YALI0B01848g

26. long-chain alcohol dehydrogenase (C12)
   2 NAD + dodecanol + H2O + 174.262 prot_F2Z623 -> 2 H+_p+1 + 2 NADH + dodecanal  (cytoplasm)
   Genes: YALI0B01848g

27. long-chain alcohol dehydrogenase (C12) (reversible)
   2 H+_p+1 + 2 NADH + dodecanal + 1.56963 prot_F2Z6H3 -> 2 NAD + dodecanol + H2O  (cytoplasm)
   Genes: YALI0B13816g

28. long-chain alcohol dehydrogenase (C12)
   2 NAD + dodecanol + H2O + 2.42276 prot_F2Z6H3 -> 2 H+_p+1 + 2 NADH + dodecanal  (cytoplasm)
   Genes: YALI0B13816g

29. alkane oxidase (C16)
   H+_p+1 + oxygen + hexadecane + NADPH + 3.91882 prot_Q6C297 -> hexadecanol + H2O + NADP(+)  (cytoplasm)
   Genes: YALI0F09603g

30. alkane oxidase (C16) (reversible)
   hexadecanol + H2O + NADP(+) + 4.1768 prot_Q6C297 -> H+_p+1 + oxygen + hexadecane + NADPH  (cytoplasm)
   Genes: YALI0F09603g

31. alkane oxidase (C16)
   H+_p+1 + oxygen + hexadecane + NADPH + 0.00214504 prot_Q6C7T0 -> hexadecanol + H2O + NADP(+)  (cytoplasm)
   Genes: YALI0D25630g

32. alkane oxidase (C16) (reversible)
   hexadecanol + H2O + NADP(+) + 2.48048 prot_Q6C7T0 -> H+_p+1 + oxygen + hexadecane + NADPH  (cytoplasm)
   Genes: YALI0D25630g

33. alkane oxidase (C16)
   H+_p+1 + oxygen + hexadecane + NADPH -> hexadecanol + H2O + NADP(+)  (cytoplasm)
   Genes: YALI0E07787g

34. alkane oxidase (C16) (reversible)
   hexadecanol + H2O + NADP(+) -> H+_p+1 + oxygen + hexadecane + NADPH  (cytoplasm)
   Genes: YALI0E07787g

35. alkane oxidase (C16)
   H+_p+1 + oxygen + hexadecane + NADPH + 0.00214082 prot_Q6CGT5 -> hexadecanol + H2O + NADP(+)  (cytoplasm)
   Genes: YALI0A16379g

36. alkane oxidase (C16) (reversible)
   hexadecanol + H2O + NADP(+) + 1.01569 prot_Q6CGT5 -> H+_p+1 + oxygen + hexadecane + NADPH  (cytoplasm)
   Genes: YALI0A16379g

37. alkane oxidase (C16)
   H+_p+1 + oxygen + hexadecane + NADPH + 1.08739 prot_Q6C5R5 -> hexadecanol + H2O + NADP(+)  (cytoplasm)
   Genes: YALI0E15818g

38. alkane oxidase (C16) (reversible)
   hexadecanol + H2O + NADP(+) + 1.14102 prot_Q6C5R5 -> H+_p+1 + oxygen + hexadecane + NADPH  (cytoplasm)
   Genes: YALI0E15818g

39. alkane oxidase (C16)
   H+_p+1 + oxygen + hexadecane + NADPH + 11.5389 prot_Q6CAJ7 -> hexadecanol + H2O + NADP(+)  (cytoplasm)
   Genes: YALI0D02167g

40. alkane oxidase (C16) (reversible)
   hexadecanol + H2O + NADP(+) + 15.749 prot_Q6CAJ7 -> H+_p+1 + oxygen + hexadecane + NADPH  (cytoplasm)
   Genes: YALI0D02167g

41. alkane oxidase (C16)
   H+_p+1 + oxygen + hexadecane + NADPH + 0.00213706 prot_Q6CGX5 -> hexadecanol + H2O + NADP(+)  (cytoplasm)
   Genes: YALI0A15147g

42. alkane oxidase (C16) (reversible)
   hexadecanol + H2O + NADP(+) + 0.0771801 prot_Q6CGX5 -> H+_p+1 + oxygen + hexadecane + NADPH  (cytoplasm)
   Genes: YALI0A15147g

43. alkane oxidase (C16)
   H+_p+1 + oxygen + hexadecane + NADPH + 0.00216965 prot_Q6C6P0 -> hexadecanol + H2O + NADP(+)  (cytoplasm)
   Genes: YALI0E07766g

44. alkane oxidase (C16) (reversible)
   hexadecanol + H2O + NADP(+) + 0.605612 prot_Q6C6P0 -> H+_p+1 + oxygen + hexadecane + NADPH  (cytoplasm)
   Genes: YALI0E07766g

45. long-chain alcohol dehydrogenase (C16) (reversible)
   2 H+_p+1 + 2 NADH + hexadecanal + 164.857 prot_F2Z623 -> 2 NAD + hexadecanol + H2O  (cytoplasm)
   Genes: YALI0B01848g

46. long-chain alcohol dehydrogenase (C16)
   2 NAD + hexadecanol + H2O + 177.578 prot_F2Z623 -> 2 H+_p+1 + 2 NADH + hexadecanal  (cytoplasm)
   Genes: YALI0B01848g

47. long-chain alcohol dehydrogenase (C16) (reversible)
   2 H+_p+1 + 2 NADH + hexadecanal + 1.7011 prot_F2Z6H3 -> 2 NAD + hexadecanol + H2O  (cytoplasm)
   Genes: YALI0B13816g

48. long-chain alcohol dehydrogenase (C16)
   2 NAD + hexadecanol + H2O + 2.36423 prot_F2Z6H3 -> 2 H+_p+1 + 2 NADH + hexadecanal  (cytoplasm)
   Genes: YALI0B13816g

49. long-chain alcohol dehydrogenase (C16) (reversible)
   2 H+_p+1 + 2 NADH + hexadecanal + 5.05919 prot_F2Z6J3 -> 2 NAD + hexadecanol + H2O  (cytoplasm)
   Genes: YALI0F01320g

50. long-chain alcohol dehydrogenase (C16)
   2 NAD + hexadecanol + H2O + 9.08852 prot_F2Z6J3 -> 2 H+_p+1 + 2 NADH + hexadecanal  (cytoplasm)
   Genes: YALI0F01320g

51. long-chain alcohol oxidase (C16)
   oxygen + hexadecanol + 3.64257 prot_Q6CEP8 -> hexadecanal + hydrogen peroxide  (cytoplasm)
   Genes: YALI0B14014g

52. long-chain aldehyde dehydrogenase (C12)
   NAD + dodecanal + H2O + 2.94042 prot_Q6C297 -> 2 H+_p+1 + decanoate + NADH  (cytoplasm)
   Genes: YALI0F09603g

53. long-chain aldehyde dehydrogenase (C12)
   NAD + dodecanal + H2O + 1.80971 prot_Q6C7T0 -> 2 H+_p+1 + decanoate + NADH  (cytoplasm)
   Genes: YALI0D25630g

54. long-chain aldehyde dehydrogenase (C12)
   NAD + dodecanal + H2O -> 2 H+_p+1 + decanoate + NADH  (cytoplasm)
   Genes: YALI0E07787g

55. long-chain aldehyde dehydrogenase (C12)
   NAD + dodecanal + H2O + 0.672151 prot_Q6CGT5 -> 2 H+_p+1 + decanoate + NADH  (cytoplasm)
   Genes: YALI0A16379g

56. long-chain aldehyde dehydrogenase (C12)
   NAD + dodecanal + H2O + 0.708343 prot_Q6C5R5 -> 2 H+_p+1 + decanoate + NADH  (cytoplasm)
   Genes: YALI0E15818g

57. long-chain aldehyde dehydrogenase (C12)
   NAD + dodecanal + H2O + 4.95526 prot_Q6CAJ7 -> 2 H+_p+1 + decanoate + NADH  (cytoplasm)
   Genes: YALI0D02167g

58. long-chain aldehyde dehydrogenase (C12)
   NAD + dodecanal + H2O + 0.0462906 prot_Q6CGX5 -> 2 H+_p+1 + decanoate + NADH  (cytoplasm)
   Genes: YALI0A15147g

59. long-chain aldehyde dehydrogenase (C12)
   NAD + dodecanal + H2O + 0.394876 prot_Q6C6P0 -> 2 H+_p+1 + decanoate + NADH  (cytoplasm)
   Genes: YALI0E07766g

60. long-chain alcohol oxidase (C12)
   oxygen + dodecanol + 3.77151 prot_Q6CEP8 -> dodecanal + hydrogen peroxide  (cytoplasm)
   Genes: YALI0B14014g

61. long-chain aldehyde dehydrogenase (C10)
   NAD + decanal + H2O + 2.16357 prot_Q6CEP8 -> 2 H+_p+1 + decanoate + NADH  (cytoplasm)
   Genes: YALI0B14014g

62. long-chain aldehyde dehydrogenase (C16)
   NAD + decanal + H2O + 2.70579 prot_Q6C297 -> 2 H+_p+1 + decanoate + NADH  (cytoplasm)
   Genes: YALI0F09603g

63. long-chain aldehyde dehydrogenase (C16)
   NAD + decanal + H2O + 1.68065 prot_Q6C7T0 -> 2 H+_p+1 + decanoate + NADH  (cytoplasm)
   Genes: YALI0D25630g

64. long-chain aldehyde dehydrogenase (C16)
   NAD + decanal + H2O -> 2 H+_p+1 + decanoate + NADH  (cytoplasm)
   Genes: YALI0E07787g

65. long-chain aldehyde dehydrogenase (C16)
   NAD + decanal + H2O + 0.632419 prot_Q6CGT5 -> 2 H+_p+1 + decanoate + NADH  (cytoplasm)
   Genes: YALI0A16379g

66. long-chain aldehyde dehydrogenase (C16)
   NAD + decanal + H2O + 0.64096 prot_Q6C5R5 -> 2 H+_p+1 + decanoate + NADH  (cytoplasm)
   Genes: YALI0E15818g

67. long-chain aldehyde dehydrogenase (C16)
   NAD + decanal + H2O + 4.73675 prot_Q6CAJ7 -> 2 H+_p+1 + decanoate + NADH  (cytoplasm)
   Genes: YALI0D02167g

68. long-chain aldehyde dehydrogenase (C16)
   NAD + decanal + H2O + 0.0420696 prot_Q6CGX5 -> 2 H+_p+1 + decanoate + NADH  (cytoplasm)
   Genes: YALI0A15147g

69. long-chain aldehyde dehydrogenase (C16)
   NAD + decanal + H2O + 0.370552 prot_Q6C6P0 -> 2 H+_p+1 + decanoate + NADH  (cytoplasm)
   Genes: YALI0E07766g

70. long-chain alcohol oxidase (C10)
   oxygen + decanol + 7.21093 prot_Q6CFY4 -> decanal + hydrogen peroxide  (cytoplasm)
   Genes: YALI0B02544g

71. long-chain alcohol oxidase (C10)
   oxygen + decanol + 6.54909 prot_Q6CBB8 -> decanal + hydrogen peroxide  (cytoplasm)
   Genes: YALI0C20265g

Genes: YALI0B02544g, YALI0C20265g, YALI0E25982g, YALI0B13816g, YALI0F09603g, YALI0D25630g, YALI0E07787g, YALI0A16379g, YALI0E15818g, YALI0D02167g, YALI0A15147g, YALI0E07766g, YALI0B01848g, YALI0F01320g, YALI0B14014g

Subsystem: Alkane metabolism